glycolysis III (from glucose) in an organism or community that the file does not name
Subsystem of MGYG000318321.gff (ParkinsonLab/ChickenGIT_modeling), a genome-scale metabolic model of an organism or community that the file does not name. It holds 28 reactions and 7 genes.

1. D-glucose-6-phosphate aldose-ketose-isomerase, EC 5.3.1.9
   D-glucose-6-phosphate <=> D-fructose-6-phosphate  (cytosol)
   Genes: MGYG000318321_31_9973_11334
   KEGG R00771; MetaNetX MNXR106678

2. ATP:D-fructose-6-phosphate 1-phosphotransferase, EC 2.7.1.11
   ATP + D-fructose-6-phosphate => H+ + ADP + D-fructose-1,6-bisphosphate  (cytosol)
   Genes: MGYG000318321_4_55068_56024
   KEGG R00756; MetaNetX MNXR106666

3. D-fructose-1,6-bisphosphate D-glyceraldehyde-3-phosphate-lyase (glycerone-phosphate-forming), EC 4.1.2.13, 4.1.2.7
   D-fructose-1,6-bisphosphate <=> Glycerone-phosphate + Glyceraldehyde3-phosphate  (cytosol)
   Genes: MGYG000318321_23_12529_13455
   KEGG R01068; MetaNetX MNXR99459

4. D-glyceraldehyde-3-phosphate aldose-ketose-isomerase, EC 5.3.1.1
   Glyceraldehyde3-phosphate <=> Glycerone-phosphate  (cytosol)
   Genes: MGYG000318321_3_14776_15522
   KEGG R01015; MetaNetX MNXR104918

5. Sedoheptulose 1,7-bisphosphate D-glyceraldehyde-3-phosphate-lyase, EC 4.1.2.13, 4.1.2.7
   Sedoheptulose 1,7-bisphosphate <=> Glycerone-phosphate + D-Erythrose4-phosphate  (cytosol)
   Genes: MGYG000318321_23_12529_13455
   KEGG R01829; MetaNetX MNXR99461

6. D-Fructose 1-phosphate D-glyceraldehyde-3-phosphate-lyase, EC 4.1.2.13, 4.1.2.7
   D-fructose-1-phosphate <=> Glycerone-phosphate + D-Glyceraldehyde  (cytosol)
   Genes: MGYG000318321_23_12529_13455
   KEGG R02568; MetaNetX MNXR99460

7. beta-D-fructose-1,6-bisphosphate D-glyceraldehyde-3-phosphate-lyase (glycerone-phosphate-forming), EC 4.1.2.13, 4.1.2.7
   1,6-di-O-phosphonato-beta-D-fructofuranose <=> Glycerone-phosphate + Glyceraldehyde3-phosphate  (cytosol)
   Genes: MGYG000318321_23_12529_13455

8. D-Glyceraldehyde-3-phosphate:NAD+ oxidoreductase(phosphorylating), EC 1.2.1.12
   Phosphate + NAD + Glyceraldehyde3-phosphate <=> H+ + NADH + 1,3-Bisphospho-D-glycerate  (cytosol)
   Genes: MGYG000318321_23_11031_9988
   KEGG R01061; MetaNetX MNXR100040

9. ATP:3-phospho-D-glycerate 1-phosphotransferase, EC 2.7.2.3
   ATP + 3-Phosphoglycerate <=> ADP + 1,3-Bisphospho-D-glycerate  (cytosol)
   Genes: MGYG000318321_3_13436_14749
   KEGG R01512; MetaNetX MNXR102538

10. CTP:D-fructose-6-phosphate 1-phosphotransferase, EC 2.7.1.11
   CTP + D-fructose-6-phosphate => H+ + CDP + D-fructose-1,6-bisphosphate  (cytosol)
   Genes: MGYG000318321_4_55068_56024
   KEGG R00767; MetaNetX MNXR106674

11. UTP:D-fructose-6-phosphate 1-phosphotransferase, EC 2.7.1.11
   UTP + D-fructose-6-phosphate => H+ + UDP + D-fructose-1,6-bisphosphate  (cytosol)
   Genes: MGYG000318321_4_55068_56024
   KEGG R00769; MetaNetX MNXR106676

12. ITP:D-fructose-6-phosphate 1-phosphotransferase, EC 2.7.1.11
   D-fructose-6-phosphate + ITP => H+ + D-fructose-1,6-bisphosphate + IDP  (cytosol)
   Genes: MGYG000318321_4_55068_56024
   KEGG R00770; MetaNetX MNXR106677

13. beta-D-Glucose 6-phosphate ketol-isomerase, EC 5.3.1.9
   beta-D-Glucose 6-phosphate <=> D-fructose-6-phosphate  (cytosol)
   Genes: MGYG000318321_31_9973_11334

14. 2-Phospho-D-glycerate 2,3-phosphomutase, EC 5.4.2.12
   2-Phospho-D-glycerate <=> 3-Phosphoglycerate  (cytosol)
   Genes: MGYG000318321_3_17348_18862
   KEGG R01518; MetaNetX MNXR102547

15. ATP:Sedoheptulose 7-phosphate 1-phosphotransferase, EC 2.7.1.11
   ATP + Sedoheptulose7-phosphate => H+ + ADP + Sedoheptulose 1,7-bisphosphate  (cytosol)
   Genes: MGYG000318321_4_55068_56024
   KEGG R01843; MetaNetX MNXR102510

16. CTP:Sedoheptulose 7-phosphate 1-phosphotransferase, EC 2.7.1.11
   CTP + Sedoheptulose7-phosphate => H+ + CDP + Sedoheptulose 1,7-bisphosphate  (cytosol)
   Genes: MGYG000318321_4_55068_56024

17. UTP:Sedoheptulose 7-phosphate 1-phosphotransferase, EC 2.7.1.11
   UTP + Sedoheptulose7-phosphate => H+ + UDP + Sedoheptulose 1,7-bisphosphate  (cytosol)
   Genes: MGYG000318321_4_55068_56024

18. ITP:Sedoheptulose 7-phosphate 1-phosphotransferase, EC 2.7.1.11
   ITP + Sedoheptulose7-phosphate => H+ + IDP + Sedoheptulose 1,7-bisphosphate  (cytosol)
   Genes: MGYG000318321_4_55068_56024

19. alpha-D-Glucose 6-phosphate ketol-isomerase, EC 5.3.1.9
   D-glucose-6-phosphate <=> beta-D-Glucose 6-phosphate  (cytosol)
   Genes: MGYG000318321_31_9973_11334

20. ATP:D-tagatose-6-phosphate 1-phosphotransferase, EC 2.7.1.11
   ATP + D-Tagatose 6-phosphate => H+ + ADP + D-Tagatose 1,6-biphosphate  (cytosol)
   Genes: MGYG000318321_4_55068_56024
   KEGG R03236; MetaNetX MNXR102509

21. CTP:D-Tagatose 6-phosphate 1-phosphotransferase, EC 2.7.1.11
   CTP + D-Tagatose 6-phosphate => H+ + CDP + D-Tagatose 1,6-biphosphate  (cytosol)
   Genes: MGYG000318321_4_55068_56024
   KEGG R03237; MetaNetX MNXR108039

22. UTP:D-Tagatose 6-phosphate 1-phosphotransferase, EC 2.7.1.11
   UTP + D-Tagatose 6-phosphate => H+ + UDP + D-Tagatose 1,6-biphosphate  (cytosol)
   Genes: MGYG000318321_4_55068_56024
   KEGG R03238; MetaNetX MNXR108040

23. ITP:D-Tagatose 6-phosphate 1-phosphotransferase, EC 2.7.1.11
   ITP + D-Tagatose 6-phosphate => H+ + IDP + D-Tagatose 1,6-biphosphate  (cytosol)
   Genes: MGYG000318321_4_55068_56024
   KEGG R03239; MetaNetX MNXR108041

24. alpha-D-Glucose 6-phosphate ketol-isomerase, EC 5.3.1.9
   6-O-phosphonato-alpha-D-glucopyranose <=> 6-O-phosphonato-beta-D-fructofuranose  (cytosol)
   Genes: MGYG000318321_31_9973_11334

25. CTP:D-fructose-6-phosphate 1-phosphotransferase, EC 2.7.1.11
   CTP + 6-O-phosphonato-beta-D-fructofuranose => H+ + CDP + 1,6-di-O-phosphonato-beta-D-fructofuranose  (cytosol)
   Genes: MGYG000318321_4_55068_56024

26. UTP:D-fructose-6-phosphate 1-phosphotransferase, EC 2.7.1.11
   UTP + 6-O-phosphonato-beta-D-fructofuranose => H+ + UDP + 1,6-di-O-phosphonato-beta-D-fructofuranose  (cytosol)
   Genes: MGYG000318321_4_55068_56024

27. ITP:D-fructose-6-phosphate 1-phosphotransferase, EC 2.7.1.11
   ITP + 6-O-phosphonato-beta-D-fructofuranose => H+ + IDP + 1,6-di-O-phosphonato-beta-D-fructofuranose  (cytosol)
   Genes: MGYG000318321_4_55068_56024

28. ATP:D-fructose-6-phosphate 1-phosphotransferase, EC 2.7.1.11
   ATP + 6-O-phosphonato-beta-D-fructofuranose => H+ + ADP + 1,6-di-O-phosphonato-beta-D-fructofuranose  (cytosol)
   Genes: MGYG000318321_4_55068_56024

Genes: MGYG000318321_4_55068_56024, MGYG000318321_31_9973_11334, MGYG000318321_3_14776_15522, MGYG000318321_23_11031_9988, MGYG000318321_23_12529_13455, MGYG000318321_3_13436_14749, MGYG000318321_3_17348_18862